One subsystem of Path2Models BMID000000141845, a genome-scale metabolic model of Chloracidobacterium thermophilum (strain B): 2 reactions and 4 genes.
The model assigns no subsystems; reactions are grouped by the KEGG pathway of their KEGG reaction, so a group may be only a fragment of its pathway. Arrows are two-way because the pipeline did not curate directions.

reaction | equation | compartment | EC | gene rule | PMID
D-alanine:D-alanine ligase (ADP-forming) | H(+) + D-alanyl-D-alanine + ADP + phosphate <-> 2 D-alanine zwitterion + ATP | intracellular | 6.3.2.4 | Cabther_A1113 or MetaCyc_GHDQ_1113_MONOMER | -
alanine racemase | D-alanine zwitterion <-> L-alanine zwitterion | intracellular | 5.1.1.1 | Cabther_A0054 or MetaCyc_GHDQ_54_MONOMER | -

Genes: Cabther_A1113, MetaCyc_GHDQ_1113_MONOMER, Cabther_A0054, MetaCyc_GHDQ_54_MONOMER

Subsystem: D-Alanine metabolism